A KEGG organism pathway
Organism: Streptantibioticus cattleyicolor NRRL 8057 = DSM 46488 (Prokaryotes > Bacteria > Actinomycetota > Streptantibioticus) (part 1 of 2)
Projected from a reference pathway through KEGG orthologs, so not all of it need apply to this organism.

Reaction sequence 1
1. Cob(II)yrinate a,c diamide => Adenosyl cobyrinate a,c diamide. 2 ATP + 2 Cob(II)yrinate a,c diamide + [Reduced NADPH---hemoprotein reductase] <=> 2 Triphosphate + 2 Adenosyl cobyrinate a,c diamide + [Oxidized NADPH---hemoprotein reductase] (R12184, EC 2.5.1.17). Catalysed by cob(I)alamin adenosyltransferase: SCATT_41890; cob(I)alamin adenosyltransferase: SCATT_10440.
2. Adenosyl cobyrinate a,c diamide => Adenosyl cobyrinate hexaamide. Adenosyl cobyrinate a,c diamide + 4 L-Glutamine + 4 ATP + 4 H2O <=> Adenosyl cobyrinate hexaamide + 4 L-Glutamate + 4 Orthophosphate + 4 ADP (R05225, EC 6.3.5.10). Catalysed by adenosylcobyric acid synthase: SCATT_10410.
3. Adenosyl cobyrinate hexaamide => Adenosyl cobinamide. ATP + Adenosyl cobyrinate hexaamide + (R)-1-Aminopropan-2-ol <=> ADP + Orthophosphate + Adenosyl cobinamide (R07302, EC 6.3.1.10). Catalysed by adenosylcobinamide-phosphate synthase: SCATT_10400.
4. Adenosyl cobinamide => Adenosyl cobinamide phosphate. Adenosyl cobinamide + ATP <=> Adenosyl cobinamide phosphate + ADP (R05221, EC 2.7.1.156). Catalysed by adenosylcobinamide kinase / adenosylcobinamide-phosphate guanylyltransferase: SCATT_12970. Alternatively: Adenosyl cobinamide + GTP <=> Adenosyl cobinamide phosphate + GDP (R06558, EC 2.7.1.156). Catalysed by adenosylcobinamide kinase / adenosylcobinamide-phosphate guanylyltransferase: SCATT_12970.
* Alternative to steps 3-4: Adenosyl cobyrinate hexaamide => Adenosyl cobinamide phosphate. Adenosyl cobyrinate hexaamide + D-1-Aminopropan-2-ol O-phosphate + ATP <=> Adenosyl cobinamide phosphate + ADP + Orthophosphate (R06529, EC 6.3.1.10). Catalysed by adenosylcobinamide-phosphate synthase: SCATT_10400.
5. Adenosyl cobinamide phosphate => Adenosine-GDP-cobinamide. Adenosyl cobinamide phosphate + GTP <=> Adenosine-GDP-cobinamide + Diphosphate (R05222, EC 2.7.7.62). Catalysed by adenosylcobinamide kinase / adenosylcobinamide-phosphate guanylyltransferase: SCATT_12970.
6. New starting compound: Dimethylbenzimidazole => N1-(5-Phospho-alpha-D-ribosyl)-5,6-dimethylbenzimidazole. Nicotinate D-ribonucleotide + Dimethylbenzimidazole <=> Nicotinate + N1-(5-Phospho-alpha-D-ribosyl)-5,6-dimethylbenzimidazole + H+ (R04148, EC 2.4.2.21). Catalysed by nicotinate-nucleotide--dimethylbenzimidazole phosphoribosyltransferase: SCATT_12980, SCATT_52670.
7. N1-(5-Phospho-alpha-D-ribosyl)-5,6-dimethylbenzimidazole => alpha-Ribazole. N1-(5-Phospho-alpha-D-ribosyl)-5,6-dimethylbenzimidazole + H2O <=> alpha-Ribazole + Orthophosphate (R04594, EC 3.1.3.73). Catalysed by ribonuclease H / adenosylcobalamin/alpha-ribazole phosphatase: SCATT_13890.
8. Adenosine-GDP-cobinamide + alpha-Ribazole => Cobamide coenzyme. Cobamide coenzyme + GMP <=> Adenosine-GDP-cobinamide + alpha-Ribazole (R05223, EC 2.7.8.26). Catalysed by adenosylcobinamide-GDP ribazoletransferase: SCATT_12990.

Reaction sequence 2
1. L-Glutamyl-tRNA(Glu) => (S)-4-Amino-5-oxopentanoate. L-Glutamyl-tRNA(Glu) + NADPH + H+ <=> (S)-4-Amino-5-oxopentanoate + tRNA(Glu) + NADP+ (R04109, EC 1.2.1.70). Catalysed by glutamyl-tRNA reductase: SCATT_34110.
2. (S)-4-Amino-5-oxopentanoate => 5-Aminolevulinate. 5-Aminolevulinate <=> (S)-4-Amino-5-oxopentanoate (R02272, EC 5.4.3.8). Catalysed by glutamate-1-semialdehyde 2,1-aminomutase: SCATT_34260.
3. 5-Aminolevulinate => Porphobilinogen. 2 5-Aminolevulinate <=> Porphobilinogen + 2 H2O (R00036, EC 4.2.1.24). Catalysed by porphobilinogen synthase: SCATT_34140.
4. Porphobilinogen => Hydroxymethylbilane. 4 Porphobilinogen + H2O <=> Hydroxymethylbilane + 4 Ammonia (R00084, EC 2.5.1.61). Catalysed by hydroxymethylbilane synthase: SCATT_34120, SCATT_p03920.
5. Hydroxymethylbilane => Uroporphyrinogen III. Hydroxymethylbilane <=> Uroporphyrinogen III + H2O (R03165, EC 4.2.1.75). Catalysed by uroporphyrinogen-III synthase: SCATT_p08720; uroporphyrinogen III methyltransferase / synthase: SCATT_34130.
6. Uroporphyrinogen III => Coproporphyrinogen III. Uroporphyrinogen III <=> Coproporphyrinogen III + 4 CO2 (R03197, EC 4.1.1.37). Catalysed by uroporphyrinogen decarboxylase: SCATT_46800.
7. Coproporphyrinogen III => Coproporphyrin III. Coproporphyrinogen III + 3 Oxygen <=> Coproporphyrin III + 3 Hydrogen peroxide (R04178, EC 1.3.3.15). Catalysed by protoporphyrinogen/coproporphyrinogen III oxidase: SCATT_46810.
8. Coproporphyrin III => Fe-coproporphyrin III. Fe-coproporphyrin III + 2 H+ <=> Coproporphyrin III + Fe2+ (R11329, EC 4.99.1.9). Catalysed by protoporphyrin/coproporphyrin ferrochelatase: SCATT_46210.
9. Fe-coproporphyrin III => Heme. Fe-coproporphyrin III + 2 Hydrogen peroxide <=> Heme + 2 CO2 + 4 H2O (R11522, EC 1.3.98.5). Catalysed by hydrogen peroxide-dependent heme synthase: SCATT_46820.

Reaction sequence 3
1. L-Glutamyl-tRNA(Glu) => (S)-4-Amino-5-oxopentanoate. Reaction R04109 (SCATT_34110), as in step 1 of reaction sequence 2.
2. (S)-4-Amino-5-oxopentanoate => 5-Aminolevulinate. Reaction R02272 (SCATT_34260), as in step 2 of reaction sequence 2.
3. 5-Aminolevulinate => Porphobilinogen. Reaction R00036 (SCATT_34140), as in step 3 of reaction sequence 2.
4. Porphobilinogen => Hydroxymethylbilane. Reaction R00084 (SCATT_34120, SCATT_p03920), as in step 4 of reaction sequence 2.
5. Hydroxymethylbilane => Uroporphyrinogen III. Reaction R03165 (SCATT_p08720, SCATT_34130), as in step 5 of reaction sequence 2.
6. Uroporphyrinogen III => Precorrin 2. 2 S-Adenosyl-L-methionine + Uroporphyrinogen III <=> 2 S-Adenosyl-L-homocysteine + Precorrin 2 (R03194, EC 2.1.1.107). Catalysed by uroporphyrin-III C-methyltransferase / precorrin-2 dehydrogenase / sirohydrochlorin ferrochelatase: SCATT_52680; uroporphyrinogen III methyltransferase / synthase: SCATT_34130.
7. Precorrin 2 => Sirohydrochlorin. Precorrin 2 + NAD+ <=> Sirohydrochlorin + NADH + H+ (R03947, EC 1.3.1.76). Catalysed by uroporphyrin-III C-methyltransferase / precorrin-2 dehydrogenase / sirohydrochlorin ferrochelatase: SCATT_52680.
8. Sirohydrochlorin => Siroheme. Siroheme + 2 H+ <=> Fe2+ + Sirohydrochlorin (R02864, EC 4.99.1.4). Catalysed by uroporphyrin-III C-methyltransferase / precorrin-2 dehydrogenase / sirohydrochlorin ferrochelatase: SCATT_52680.

Reaction sequence 4
1. L-Aspartate => Iminoaspartate. L-Aspartate + Oxygen <=> Iminoaspartate + Hydrogen peroxide (R00481, EC 1.4.3.16). Catalysed by L-aspartate oxidase: SCATT_26100.
2. Iminoaspartate => Quinolinate. Quinolinate + 2 H2O + Orthophosphate <=> Iminoaspartate + Glycerone phosphate (R04292, EC 2.5.1.72). Catalysed by quinolinate synthase: SCATT_12870.
3. Quinolinate => Nicotinate D-ribonucleotide. Nicotinate D-ribonucleotide + Diphosphate + CO2 <=> Quinolinate + 5-Phospho-alpha-D-ribose 1-diphosphate (R03348, EC 2.4.2.19). Catalysed by nicotinate-nucleotide pyrophosphorylase (carboxylating): SCATT_26090.
4. Nicotinate D-ribonucleotide => Deamino-NAD+. ATP + Nicotinate D-ribonucleotide <=> Diphosphate + Deamino-NAD+ (R03005, EC 2.7.7.18). Catalysed by nicotinate-nucleotide adenylyltransferase: SCATT_16280.
5. Deamino-NAD+ => NAD+. ATP + Deamino-NAD+ + Ammonia <=> AMP + Diphosphate + NAD+ (R00189, EC 6.3.1.5). Catalysed by NAD+ synthase: SCATT_p02640. Alternatively: ATP + Deamino-NAD+ + L-Glutamine + H2O <=> AMP + Diphosphate + NAD+ + L-Glutamate (R00257, EC 6.3.5.1). Catalysed by NAD+ synthase (glutamine-hydrolysing): SCATT_13420.

Reaction sequence 5
1. Chorismate => 3-[(1-Carboxyvinyl)oxy]benzoate. Chorismate <=> 3-[(1-Carboxyvinyl)oxy]benzoate + H2O (R10666, EC 4.2.1.151). Catalysed by chorismate dehydratase: SCATT_34560.
2. 3-[(1-Carboxyvinyl)oxy]benzoate => 6-Amino-6-deoxyfutalosine. S-Adenosyl-L-methionine + 3-[(1-Carboxyvinyl)oxy]benzoate + H2O <=> 6-Amino-6-deoxyfutalosine + L-Methionine + HCO3- (R10667, EC 2.5.1.120). Catalysed by aminodeoxyfutalosine synthase: SCATT_34390.
3. 6-Amino-6-deoxyfutalosine => Futalosine. 6-Amino-6-deoxyfutalosine + H2O <=> Futalosine + Ammonia (R10695, EC 3.5.4.40). Catalysed by aminodeoxyfutalosine deaminase: SCATT_44580.
4. Futalosine => Dehypoxanthine futalosine. Futalosine + H2O <=> Dehypoxanthine futalosine + Hypoxanthine (R08587, EC 3.2.2.26). Catalysed by futalosine hydrolase: SCATT_24070.
5. Dehypoxanthine futalosine => Cyclic dehypoxanthine futalosine. Dehypoxanthine futalosine + S-Adenosyl-L-methionine <=> Cyclic dehypoxanthine futalosine + 5'-Deoxyadenosine + L-Methionine (R08588, EC 1.21.98.1). Catalysed by cyclic dehypoxanthinyl futalosine synthase: SCATT_34600.
6. Cyclic dehypoxanthine futalosine => 1,4-Dihydroxy-6-naphthoate. Cyclic dehypoxanthine futalosine <=> 1,4-Dihydroxy-6-naphthoate + Glycerone (R08589, EC 4.1.99.29). Catalysed by 5,8-dihydroxy-2-naphthoate synthase: SCATT_24080.

Reaction sequence 6
1. UMP <=> UDP. ATP + UMP <=> ADP + UDP (R00158, EC 2.7.4.22). Catalysed by uridylate kinase: SCATT_44450.
2. UDP <=> UTP. ATP + UDP <=> ADP + UTP (R00156, EC 2.7.4.6). Catalysed by nucleoside-diphosphate kinase: SCATT_17280.
3. UTP => CTP. ATP + UTP + Ammonia <=> ADP + Orthophosphate + CTP (R00571, EC 6.3.4.2). Catalysed by CTP synthase: SCATT_09720. Alternatively: ATP + UTP + L-Glutamine + H2O <=> ADP + Orthophosphate + CTP + L-Glutamate (R00573, EC 6.3.4.2). Catalysed by CTP synthase: SCATT_09720.
4. CTP <=> CDP. ATP + CDP <=> ADP + CTP (R00570, EC 2.7.4.6). Catalysed by nucleoside-diphosphate kinase: SCATT_17280.

Reaction sequence 7
1. Pantothenate => D-4'-Phosphopantothenate. ATP + Pantothenate <=> ADP + D-4'-Phosphopantothenate (R03018, EC 2.7.1.33). Catalysed by type I pantothenate kinase: SCATT_36220; type III pantothenate kinase: SCATT_26080.
2. D-4'-Phosphopantothenate => (R)-4'-Phosphopantothenoyl-L-cysteine. CTP + D-4'-Phosphopantothenate + L-Cysteine <=> CMP + Diphosphate + (R)-4'-Phosphopantothenoyl-L-cysteine (R04231, EC 6.3.2.5). Catalysed by phosphopantothenoylcysteine decarboxylase / phosphopantothenate---cysteine ligase: SCATT_53450.
3. (R)-4'-Phosphopantothenoyl-L-cysteine => Pantetheine 4'-phosphate. (R)-4'-Phosphopantothenoyl-L-cysteine <=> Pantetheine 4'-phosphate + CO2 (R03269, EC 4.1.1.36). Catalysed by phosphopantothenoylcysteine decarboxylase / phosphopantothenate---cysteine ligase: SCATT_53450.
4. Pantetheine 4'-phosphate => Dephospho-CoA. ATP + Pantetheine 4'-phosphate <=> Diphosphate + Dephospho-CoA (R03035, EC 2.7.7.3). Catalysed by pantetheine-phosphate adenylyltransferase: SCATT_43930.
5. Dephospho-CoA => CoA. ATP + Dephospho-CoA <=> ADP + CoA (R00130, EC 2.7.1.24). Catalysed by dephospho-CoA kinase: SCATT_11200.

Reaction sequence 8
1. Pimeloyl-[acyl-carrier protein] => 8-Amino-7-oxononanoate. Pimeloyl-[acyl-carrier protein] + L-Alanine <=> 8-Amino-7-oxononanoate + Acyl-carrier protein + CO2 (R10124, EC 2.3.1.47). Catalysed by 8-amino-7-oxononanoate synthase: SCATT_03590, SCATT_p04230.
2. New starting compound: Pimeloyl-CoA => 8-Amino-7-oxononanoate. Pimeloyl-CoA + L-Alanine <=> 8-Amino-7-oxononanoate + CoA + CO2 (R03210, EC 2.3.1.47). Catalysed by 8-amino-7-oxononanoate synthase: SCATT_03590, SCATT_p04230.
3. 8-Amino-7-oxononanoate => 7,8-Diaminononanoate. S-Adenosyl-L-methionine + 8-Amino-7-oxononanoate <=> S-Adenosyl-4-methylthio-2-oxobutanoate + 7,8-Diaminononanoate (R03231, EC 2.6.1.62). Catalysed by adenosylmethionine---8-amino-7-oxononanoate aminotransferase: SCATT_03610.
4. 7,8-Diaminononanoate => Dethiobiotin. ATP + 7,8-Diaminononanoate + CO2 <=> ADP + Orthophosphate + Dethiobiotin (R03182, EC 6.3.3.3). Catalysed by dethiobiotin synthetase: SCATT_03620, SCATT_p04260.
5. Dethiobiotin => Biotin. Dethiobiotin + Sulfur donor + 2 S-Adenosyl-L-methionine + 2 e- + 2 H+ <=> Biotin + 2 L-Methionine + 2 5'-Deoxyadenosine (R01078, EC 2.8.1.6). Catalysed by biotin synthase: SCATT_03600, SCATT_p04250.

Reaction sequence 9
1. IMP => N6-(1,2-Dicarboxyethyl)-AMP. GTP + IMP + L-Aspartate <=> GDP + Orthophosphate + N6-(1,2-Dicarboxyethyl)-AMP (R01135, EC 6.3.4.4). Catalysed by adenylosuccinate synthase: SCATT_33240.
2. N6-(1,2-Dicarboxyethyl)-AMP => AMP. N6-(1,2-Dicarboxyethyl)-AMP <=> Fumarate + AMP (R01083, EC 4.3.2.2). Catalysed by adenylosuccinate lyase: SCATT_03710.
3. AMP => ADP. ATP + AMP <=> 2 ADP (R00127, EC 2.7.4.3). Catalysed by adenylate kinase: SCATT_36050.
4. ADP => ATP. ATP + NDP <=> ADP + Nucleoside triphosphate (R00331, EC 2.7.4.6). Catalysed by nucleoside-diphosphate kinase: SCATT_17280.

Reaction sequence 10
1. Octanoyl-[acp] => [Lipoyl-carrier protein E2]-N6-octanoyl-L-lysine. Octanoyl-[acp] + Lipoyl-carrier protein E2 <=> [Lipoyl-carrier protein E2]-N6-octanoyl-L-lysine + Acyl-carrier protein (R12427, EC 2.3.1.181). Catalysed by lipoyl(octanoyl) transferase: SCATT_13120.
2. [Lipoyl-carrier protein E2]-N6-octanoyl-L-lysine => Enzyme N6-(dihydrolipoyl)lysine. [Lipoyl-carrier protein E2]-N6-octanoyl-L-lysine + [Fe-S] cluster scaffold protein carrying a [4Fe-4S]2+ cluster + 2 S-Adenosyl-L-methionine + 2 Reduced [2Fe-2S] ferredoxin + 8 H+ <=> Enzyme N6-(dihydrolipoyl)lysine + [Fe-S] cluster scaffold protein + 2 Hydrogen sulfide + 4 Fe2+ + 2 L-Methionine + 2 5'-Deoxyadenosine + 2 Oxidized [2Fe-2S] ferredoxin (R12423, EC 2.8.1.8). Catalysed by lipoyl synthase: SCATT_13130.
3. From the substrate of step 1: Octanoyl-[acp] => [Glycine cleavage system H]-N6-octanoyl-L-lysine. Octanoyl-[acp] + Glycine cleavage system H <=> [Glycine cleavage system H]-N6-octanoyl-L-lysine + Acyl-carrier protein (R12428, EC 2.3.1.181). Catalysed by lipoyl(octanoyl) transferase: SCATT_13120.
4. [Glycine cleavage system H]-N6-octanoyl-L-lysine => Dihydrolipoylprotein. [Glycine cleavage system H]-N6-octanoyl-L-lysine + [Fe-S] cluster scaffold protein carrying a [4Fe-4S]2+ cluster + 2 S-Adenosyl-L-methionine + 2 Reduced [2Fe-2S] ferredoxin + 8 H+ <=> Dihydrolipoylprotein + [Fe-S] cluster scaffold protein + 2 Hydrogen sulfide + 4 Fe2+ + 2 L-Methionine + 2 5'-Deoxyadenosine + 2 Oxidized [2Fe-2S] ferredoxin (R12424, EC 2.8.1.8). Catalysed by lipoyl synthase: SCATT_13130.

Reaction sequence 11 (genes listed for only part of it)
1. Uroporphyrinogen III => Precorrin 2. Reaction R03194 (SCATT_52680, SCATT_34130), as in step 6 of reaction sequence 3.
2. Precorrin 2 => Sirohydrochlorin. Reaction R03947 (SCATT_52680), as in step 7 of reaction sequence 3.
3. Sirohydrochlorin => Cobalt-sirohydrochlorin. Sirohydrochlorin + Cobalt ion <=> Cobalt-sirohydrochlorin + 2 H+ (R05807, EC 4.99.1.3). Catalysed by sirohydrochlorin cobaltochelatase: SCATT_10490.
4. Cobalt-sirohydrochlorin => Cobalt-factor III. Cobalt-sirohydrochlorin + S-Adenosyl-L-methionine <=> Cobalt-factor III + S-Adenosyl-L-homocysteine (R05808, EC 2.1.1.151). Catalysed by precorrin-2/cobalt-factor-2 C20-methyltransferase: SCATT_10460; precorrin-2 C20-methyltransferase / precorrin-3B C17-methyltransferase: SCATT_p03210.
5. Cobalt-factor III => Cobalt-precorrin 4. S-Adenosyl-L-methionine + Cobalt-factor III + Reduced acceptor <=> S-Adenosyl-L-homocysteine + Cobalt-precorrin 4 + Acceptor (R11580, EC 2.1.1.272). Catalysed by cobalt-precorrin 5A hydrolase / cobalt-factor III methyltransferase / precorrin-3B C17-methyltransferase: SCATT_10480.
6. Cobalt-precorrin 4 => Cobalt-precorrin 5A. Cobalt-precorrin 4 + S-Adenosyl-L-methionine <=> Cobalt-precorrin 5A + S-Adenosyl-L-homocysteine (R05810, EC 2.1.1.271). Catalysed by precorrin-4/cobalt-precorrin-4 C11-methyltransferase: SCATT_10470, SCATT_p03250.
7. Cobalt-precorrin 5A => Cobalt-precorrin 5B. Cobalt-precorrin 5A + H2O <=> Cobalt-precorrin 5B + Acetaldehyde (R07772, EC 3.7.1.12). Catalysed by cobalt-precorrin 5A hydrolase / cobalt-factor III methyltransferase / precorrin-3B C17-methyltransferase: SCATT_10480.
8. Cobalt-precorrin 5B => Cobalt-precorrin 6. Cobalt-precorrin 5B + S-Adenosyl-L-methionine <=> Cobalt-precorrin 6 + S-Adenosyl-L-homocysteine (R07773, EC 2.1.1.195). Catalysed by cobalt-precorrin-5B (C1)-methyltransferase: SCATT_p03220.
9. Cobalt-precorrin 6 => Cobalt-dihydro-precorrin 6. Reaction R05812. No gene is listed for this step.
10. Cobalt-dihydro-precorrin 6 => Cobalt-precorrin 7. Cobalt-dihydro-precorrin 6 + S-Adenosyl-L-methionine <=> Cobalt-precorrin 7 + S-Adenosyl-L-homocysteine + CO2 (R07774, EC 2.1.1.196). Catalysed by precorrin-6B C5,15-methyltransferase / cobalt-precorrin-6B C5,C15-methyltransferase: SCATT_50560, SCATT_52650.
11. Cobalt-precorrin 7 => Cobalt-precorrin 8. Cobalt-precorrin 7 + S-Adenosyl-L-methionine <=> Cobalt-precorrin 8 + S-Adenosyl-L-homocysteine (R07775, EC 2.1.1.289). Catalysed by precorrin-6B C5,15-methyltransferase / cobalt-precorrin-6B C5,C15-methyltransferase: SCATT_50560, SCATT_52650.
12. Cobalt-precorrin 8 <=> Cobyrinate (R05814, EC 5.4.99.60). Catalysed by precorrin-8X/cobalt-precorrin-8 methylmutase: SCATT_p03200.
13. Cobyrinate => Cob(II)yrinate a,c diamide. Cobyrinate + 2 L-Glutamine + 2 ATP + 2 H2O <=> Cob(II)yrinate a,c diamide + 2 L-Glutamate + 2 ADP + 2 Orthophosphate (R05815, EC 6.3.5.11). Catalysed by cobyrinic acid a,c-diamide synthase: SCATT_10450.

Reaction sequence 12 (genes listed for only part of it)
1. L-Glutamate => L-Glutamyl-tRNA(Glu). tRNA(Glu) + L-Glutamate + ATP <=> L-Glutamyl-tRNA(Glu) + Diphosphate + AMP (R05578, EC 6.1.1.17). Catalysed by glutamyl-tRNA synthetase: SCATT_29090, SCATT_43670.
2. L-Glutamyl-tRNA(Glu) => (S)-4-Amino-5-oxopentanoate. Reaction R04109 (SCATT_34110), as in step 1 of reaction sequence 2.
3. (S)-4-Amino-5-oxopentanoate => 5-Aminolevulinate. Reaction R02272 (SCATT_34260), as in step 2 of reaction sequence 2.
4. 5-Aminolevulinate => Porphobilinogen. Reaction R00036 (SCATT_34140), as in step 3 of reaction sequence 2.
5. Porphobilinogen => Hydroxymethylbilane. Reaction R00084 (SCATT_34120, SCATT_p03920), as in step 4 of reaction sequence 2.
6. Hydroxymethylbilane => Uroporphyrinogen III. Reaction R03165 (SCATT_p08720, SCATT_34130), as in step 5 of reaction sequence 2.
7. Uroporphyrinogen III => Coproporphyrinogen III. Reaction R03197 (SCATT_46800), as in step 6 of reaction sequence 2.
8. Coproporphyrinogen III => Protoporphyrinogen IX. Reaction R03220 or R06895. No gene is listed for this step.
9. Protoporphyrinogen IX => Protoporphyrin. Protoporphyrinogen IX + 3 Oxygen <=> Protoporphyrin + 3 Hydrogen peroxide (R03222, EC 1.3.3.4). Catalysed by protoporphyrinogen/coproporphyrinogen III oxidase: SCATT_46810.
10. Protoporphyrin => Heme. Protoporphyrin + Fe2+ <=> Heme + 2 H+ (R00310, EC 4.98.1.1). Catalysed by protoporphyrin/coproporphyrin ferrochelatase: SCATT_46210.

Reaction sequence 13 (genes listed for only part of it)
1. Uroporphyrinogen III => Precorrin 2. Reaction R03194 (SCATT_52680, SCATT_34130), as in step 6 of reaction sequence 3.
2. Precorrin 2 => Precorrin 3A. S-Adenosyl-L-methionine + Precorrin 2 <=> S-Adenosyl-L-homocysteine + Precorrin 3A + H+ (R03948, EC 2.1.1.130). Catalysed by precorrin-2/cobalt-factor-2 C20-methyltransferase: SCATT_10460; precorrin-2 C20-methyltransferase / precorrin-3B C17-methyltransferase: SCATT_p03210.
3. Precorrin 3A => Precorrin 3B. Precorrin 3A + Oxygen + NADH + H+ <=> Precorrin 3B + NAD+ + H2O (R05217, EC 1.14.13.83). Catalysed by precorrin-3B synthase: SCATT_p03190.
4. Precorrin 3B => Precorrin 4. S-Adenosyl-L-methionine + Precorrin 3B <=> S-Adenosyl-L-homocysteine + Precorrin 4 (R05180, EC 2.1.1.131). Catalysed by precorrin-2 C20-methyltransferase / precorrin-3B C17-methyltransferase: SCATT_p03210; cobalt-precorrin 5A hydrolase / cobalt-factor III methyltransferase / precorrin-3B C17-methyltransferase: SCATT_10480.
5. Precorrin 4 => Precorrin 5. S-Adenosyl-L-methionine + Precorrin 4 <=> S-Adenosyl-L-homocysteine + Precorrin 5 (R05181, EC 2.1.1.133). Catalysed by precorrin-4/cobalt-precorrin-4 C11-methyltransferase: SCATT_10470, SCATT_p03250.
6. Precorrin 5 => Precorrin 6X. Reaction R05219. No gene is listed for this step.
7. Precorrin 6X => Precorrin 6Y. Reaction R05150. No gene is listed for this step.
8. Precorrin 6Y => Precorrin 8X. 2 S-Adenosyl-L-methionine + Precorrin 6Y <=> 2 S-Adenosyl-L-homocysteine + Precorrin 8X + CO2 (R05149, EC 2.1.1.132). Catalysed by precorrin-6B C5,15-methyltransferase / cobalt-precorrin-6B C5,C15-methyltransferase: SCATT_50560, SCATT_52650.
9. Precorrin 8X <=> Hydrogenobyrinate (R05177, EC 5.4.99.61). Catalysed by precorrin-8X/cobalt-precorrin-8 methylmutase: SCATT_p03200.
10. Hydrogenobyrinate => Hydrogenobyrinate a,c diamide. Hydrogenobyrinate + 2 L-Glutamine + 2 ATP + 2 H2O <=> Hydrogenobyrinate a,c diamide + 2 Orthophosphate + 2 L-Glutamate + 2 ADP (R05224, EC 6.3.5.9). Catalysed by cobyrinic acid a,c-diamide synthase: SCATT_10450.
11. Hydrogenobyrinate a,c diamide => Cob(II)yrinate a,c diamide. Hydrogenobyrinate a,c diamide + Cobalt ion + ATP + H2O <=> Cob(II)yrinate a,c diamide + Orthophosphate + ADP + H+ (R05227, EC 6.6.1.2). Catalysed by cobaltochelatase CobN: SCATT_10420, SCATT_p03170.

Reaction sequence 14
1. GTP => 2,5-Diamino-6-(5-phospho-D-ribosylamino)pyrimidin-4(3H)-one. GTP + 4 H2O <=> Formate + 2,5-Diamino-6-(5-phospho-D-ribosylamino)pyrimidin-4(3H)-one + 2 Orthophosphate (R00425, EC 3.5.4.25). Catalysed by 3,4-dihydroxy 2-butanone 4-phosphate synthase / GTP cyclohydrolase II: SCATT_53720.
2. 2,5-Diamino-6-(5-phospho-D-ribosylamino)pyrimidin-4(3H)-one => 5-Amino-6-(5'-phosphoribosylamino)uracil. 2,5-Diamino-6-(5-phospho-D-ribosylamino)pyrimidin-4(3H)-one + H2O <=> 5-Amino-6-(5'-phosphoribosylamino)uracil + Ammonia (R03459, EC 3.5.4.26). Catalysed by diaminohydroxyphosphoribosylaminopyrimidine deaminase / 5-amino-6-(5-phosphoribosylamino)uracil reductase: SCATT_53690.

This pathway is Biosynthesis of cofactors - Streptantibioticus cattleyicolor NRRL 8057 = DSM 46488.
KEGG pathway scy01240
Class: Pathway map
